Pathway: beta-Alanine metabolism - Rhizobium sp. Pop5
KEGG pathway rhip00410
Organism: Rhizobium sp. Pop5 (Prokaryotes > Bacteria > Alphaproteobacteria > Rhizobium)
Genes are placed on KEGG's reference pathway by orthology. The organism may not use every step.
Only part of this genome's gene assignments is listed here.
Class: Metabolism > Metabolism of other amino acids

[Reactions]
  Propanoyl-CoA <=> Propenoyl-CoA. Electron-transferring flavoprotein + Propanoyl-CoA <=> Reduced electron-transferring flavoprotein + Propenoyl-CoA (R04432, EC 1.3.8.1). Catalysed by butyryl-CoA dehydrogenase: NE852_25985.
  beta-Alanine <=> 3-Oxopropanoate. beta-Alanine + 2-Oxoglutarate <=> 3-Oxopropanoate + L-Glutamate (R00908, EC 2.6.1.19). Catalysed by 4-aminobutyrate aminotransferase / (S)-3-amino-2-methylpropionate transaminase / 5-aminovalerate transaminase: NE852_30405.
  beta-Alanine => Pantothenate. ATP + (R)-Pantoate + beta-Alanine <=> AMP + Diphosphate + Pantothenate (R02473, EC 6.3.2.1). Catalysed by pantoate--beta-alanine ligase: panC (NE852_28075).
  5,6-Dihydrouracil <=> Uracil. 5,6-Dihydrouracil + NAD+ <=> Uracil + NADH + H+ (R00977, EC 1.3.1.1). Catalysed by dihydropyrimidine dehydrogenase (NAD+) subunit PreA: preA (NE852_17215).

[Modules complete in this genome]
  Pyrimidine degradation, uracil => beta-alanine, thymine => 3-aminoisobutanoate (M00046)
